A KEGG organism pathway
Organism: Planococcus sp. Y42 (Prokaryotes > Bacteria > Bacilli > Planococcus) (part 2 of 7)
Projected from a reference pathway through KEGG orthologs, so not all of it need apply to this organism.

Reaction sequence 7:
(9) 2-Hydroxy-3-keto-5-methylthiopentenyl-1-phosphate <=> 1,2-Dihydroxy-5-(methylthio)pent-1-en-3-one. 2-Hydroxy-3-keto-5-methylthiopentenyl-1-phosphate + H2O <=> 1,2-Dihydroxy-5-(methylthio)pent-1-en-3-one + Orthophosphate (R07394, EC 3.1.3.87). Catalysed by 2-hydroxy-3-keto-5-methylthiopentenyl-1-phosphate phosphatase: B0X71_16605.
(10) 1,2-Dihydroxy-5-(methylthio)pent-1-en-3-one <=> 4-Methylthio-2-oxobutanoic acid. 1,2-Dihydroxy-5-(methylthio)pent-1-en-3-one + Oxygen <=> 4-Methylthio-2-oxobutanoic acid + Formate (R07364, EC 1.13.11.54). Catalysed by 1,2-dihydroxy-3-keto-5-methylthiopentene dioxygenase: B0X71_16615.
(11) 4-Methylthio-2-oxobutanoic acid => L-Methionine. L-Glutamine + 4-Methylthio-2-oxobutanoic acid <=> 2-Oxoglutaramate + L-Methionine (R12507, EC 2.6.1.117). Catalysed by L-glutamine---4-(methylsulfanyl)-2-oxobutanoate aminotransferase: B0X71_16040.

Reaction sequence 8:
(1) alpha-D-Glucose <=> alpha-D-Glucose 6-phosphate. ATP + alpha-D-Glucose <=> ADP + alpha-D-Glucose 6-phosphate (R01786, EC 2.7.1.2). Catalysed by glucokinase: B0X71_13555, B0X71_18065.
(2) alpha-D-Glucose 6-phosphate <=> D-Fructose 6-phosphate (R13199, EC 5.3.1.9). Catalysed by glucose-6-phosphate isomerase: B0X71_18060.
(3) D-Fructose 6-phosphate <=> D-Fructose 1,6-bisphosphate. ATP + D-Fructose 6-phosphate <=> ADP + D-Fructose 1,6-bisphosphate (R00756, EC 2.7.1.11). Catalysed by 6-phosphofructokinase 1: B0X71_06745.
(4) D-Fructose 1,6-bisphosphate <=> Glycerone phosphate + D-Glyceraldehyde 3-phosphate (R01068, EC 4.1.2.13). Catalysed by fructose-bisphosphate aldolase, class I: B0X71_18440; fructose-bisphosphate aldolase, class II: B0X71_15105.
(5) Glycerone phosphate <=> D-Glyceraldehyde 3-phosphate. D-Glyceraldehyde 3-phosphate <=> Glycerone phosphate (R01015, EC 5.3.1.1). Catalysed by triosephosphate isomerase (TIM): B0X71_05850.
(6) D-Glyceraldehyde 3-phosphate <=> 3-Phospho-D-glyceroyl phosphate. D-Glyceraldehyde 3-phosphate + Orthophosphate + NAD+ <=> 3-Phospho-D-glyceroyl phosphate + NADH + H+ (R01061, EC 1.2.1.12, 1.2.1.59). Catalysed by glyceraldehyde 3-phosphate dehydrogenase (phosphorylating): B0X71_05840; glyceraldehyde-3-phosphate dehydrogenase (NAD(P)+) (phosphorylating): B0X71_06805. Alternatively: D-Glyceraldehyde 3-phosphate + Orthophosphate + NADP+ <=> 3-Phospho-D-glyceroyl phosphate + NADPH + H+ (R01063, EC 1.2.1.59). Catalysed by glyceraldehyde-3-phosphate dehydrogenase (NAD(P)+) (phosphorylating): B0X71_06805.
(7) 3-Phospho-D-glyceroyl phosphate <=> 3-Phospho-D-glycerate. ATP + 3-Phospho-D-glycerate <=> ADP + 3-Phospho-D-glyceroyl phosphate (R01512, EC 2.7.2.3). Catalysed by phosphoglycerate kinase: B0X71_05845.
(8) 3-Phospho-D-glycerate <=> 2-Phospho-D-glycerate. 2-Phospho-D-glycerate <=> 3-Phospho-D-glycerate (R01518, EC 5.4.2.11, 5.4.2.12). Catalysed by 2,3-bisphosphoglycerate-dependent phosphoglycerate mutase: B0X71_15940, B0X71_16640; 2,3-bisphosphoglycerate-independent phosphoglycerate mutase: B0X71_05855.
(9) 2-Phospho-D-glycerate <=> Phosphoenolpyruvate. 2-Phospho-D-glycerate <=> Phosphoenolpyruvate + H2O (R00658, EC 4.2.1.11). Catalysed by enolase 1/2/3: B0X71_05860.
(10) Phosphoenolpyruvate <=> Pyruvate. ATP + Pyruvate <=> ADP + Phosphoenolpyruvate (R00200, EC 2.7.1.40). Catalysed by pyruvate kinase: B0X71_06750.

Reaction sequence 9:
(1) 5-Phospho-alpha-D-ribose 1-diphosphate <=> 1-(5-Phospho-D-ribosyl)-ATP. 1-(5-Phospho-D-ribosyl)-ATP + Diphosphate <=> ATP + 5-Phospho-alpha-D-ribose 1-diphosphate (R01071, EC 2.4.2.17). Catalysed by ATP phosphoribosyltransferase: B0X71_16305.
(2) 1-(5-Phospho-D-ribosyl)-ATP <=> Phosphoribosyl-AMP. 1-(5-Phospho-D-ribosyl)-ATP + H2O <=> Phosphoribosyl-AMP + Diphosphate (R04035, EC 3.6.1.31). Catalysed by phosphoribosyl-AMP cyclohydrolase / phosphoribosyl-ATP pyrophosphohydrolase: B0X71_16275.
(3) Phosphoribosyl-AMP <=> 5-(5-Phospho-D-ribosylaminoformimino)-1-(5-phosphoribosyl)-imidazole-4-carboxamide. Phosphoribosyl-AMP + H2O <=> 5-(5-Phospho-D-ribosylaminoformimino)-1-(5-phosphoribosyl)-imidazole-4-carboxamide (R04037, EC 3.5.4.19). Catalysed by phosphoribosyl-AMP cyclohydrolase / phosphoribosyl-ATP pyrophosphohydrolase: B0X71_16275.
(4) 5-(5-Phospho-D-ribosylaminoformimino)-1-(5-phosphoribosyl)-imidazole-4-carboxamide <=> N-(5'-Phospho-D-1'-ribulosylformimino)-5-amino-1-(5''-phospho-D-ribosyl)-4-imidazolecarboxamide (R04640, EC 5.3.1.16). Catalysed by phosphoribosylformimino-5-aminoimidazole carboxamide ribotide isomerase: B0X71_16285.
(5) N-(5'-Phospho-D-1'-ribulosylformimino)-5-amino-1-(5''-phospho-D-ribosyl)-4-imidazolecarboxamide <=> D-erythro-1-(Imidazol-4-yl)glycerol 3-phosphate. N-(5'-Phospho-D-1'-ribulosylformimino)-5-amino-1-(5''-phospho-D-ribosyl)-4-imidazolecarboxamide + L-Glutamine <=> D-erythro-1-(Imidazol-4-yl)glycerol 3-phosphate + 1-(5'-Phosphoribosyl)-5-amino-4-imidazolecarboxamide + L-Glutamate (R04558, EC 4.3.2.10). Catalysed by imidazole glycerol-phosphate synthase subunit HisF: B0X71_16280; imidazole glycerol-phosphate synthase subunit HisH: B0X71_16290.
(6) D-erythro-1-(Imidazol-4-yl)glycerol 3-phosphate <=> 3-(Imidazol-4-yl)-2-oxopropyl phosphate. D-erythro-1-(Imidazol-4-yl)glycerol 3-phosphate <=> 3-(Imidazol-4-yl)-2-oxopropyl phosphate + H2O (R03457, EC 4.2.1.19). Catalysed by imidazoleglycerol-phosphate dehydratase: B0X71_16295.
(7) 3-(Imidazol-4-yl)-2-oxopropyl phosphate <=> L-Histidinol phosphate. L-Histidinol phosphate + 2-Oxoglutarate <=> 3-(Imidazol-4-yl)-2-oxopropyl phosphate + L-Glutamate (R03243, EC 2.6.1.9). Catalysed by histidinol-phosphate aminotransferase: B0X71_11425.
(8) L-Histidinol phosphate <=> L-Histidinol. L-Histidinol phosphate + H2O <=> L-Histidinol + Orthophosphate (R03013, EC 3.1.3.15). Catalysed by histidinol-phosphatase (PHP family): B0X71_11185, B0X71_16330.
(9) L-Histidinol <=> L-Histidinal. L-Histidinol + NAD+ <=> L-Histidinal + NADH + H+ (R03012, EC 1.1.1.23). Catalysed by histidinol dehydrogenase: B0X71_16300.
(10) L-Histidinal <=> L-Histidine. L-Histidinal + H2O + NAD+ <=> L-Histidine + NADH + H+ (R01163, EC 1.1.1.23). Catalysed by histidinol dehydrogenase: B0X71_16300.

Reaction sequence 10:
(1) GTP <=> 2,5-Diamino-6-(5-phospho-D-ribosylamino)pyrimidin-4(3H)-one. GTP + 4 H2O <=> Formate + 2,5-Diamino-6-(5-phospho-D-ribosylamino)pyrimidin-4(3H)-one + 2 Orthophosphate (R00425, EC 3.5.4.25). Catalysed by GTP cyclohydrolase II: B0X71_01295; 3,4-dihydroxy 2-butanone 4-phosphate synthase / GTP cyclohydrolase II: B0X71_05250, B0X71_16995.
(2) 2,5-Diamino-6-(5-phospho-D-ribosylamino)pyrimidin-4(3H)-one <=> 5-Amino-6-(5'-phosphoribosylamino)uracil. 2,5-Diamino-6-(5-phospho-D-ribosylamino)pyrimidin-4(3H)-one + H2O <=> 5-Amino-6-(5'-phosphoribosylamino)uracil + Ammonia (R03459, EC 3.5.4.26). Catalysed by diaminohydroxyphosphoribosylaminopyrimidine deaminase / 5-amino-6-(5-phosphoribosylamino)uracil reductase: B0X71_05240.
(3) 5-Amino-6-(5'-phosphoribosylamino)uracil <=> 5-Amino-6-(5'-phospho-D-ribitylamino)uracil. 5-Amino-6-(5'-phospho-D-ribitylamino)uracil + NADP+ <=> 5-Amino-6-(5'-phosphoribosylamino)uracil + NADPH + H+ (R03458, EC 1.1.1.193). Catalysed by diaminohydroxyphosphoribosylaminopyrimidine deaminase / 5-amino-6-(5-phosphoribosylamino)uracil reductase: B0X71_05240.
(4) 5-Amino-6-(5'-phospho-D-ribitylamino)uracil <=> 5-Amino-6-(1-D-ribitylamino)uracil. 5-Amino-6-(5'-phospho-D-ribitylamino)uracil + H2O <=> 5-Amino-6-(1-D-ribitylamino)uracil + Orthophosphate (R07280, EC 3.1.3.104). Catalysed by 5-amino-6-(5-phospho-D-ribitylamino)uracil phosphatase: B0X71_13035.
(5) New starting compound: D-Ribulose 5-phosphate <=> L-3,4-Dihydroxybutan-2-one 4-phosphate. D-Ribulose 5-phosphate <=> L-3,4-Dihydroxybutan-2-one 4-phosphate + Formate (R07281, EC 4.1.99.12). Catalysed by 3,4-dihydroxy 2-butanone 4-phosphate synthase / GTP cyclohydrolase II: B0X71_05250, B0X71_16995.
(6) 5-Amino-6-(1-D-ribitylamino)uracil + L-3,4-Dihydroxybutan-2-one 4-phosphate <=> 6,7-Dimethyl-8-(D-ribityl)lumazine. 5-Amino-6-(1-D-ribitylamino)uracil + L-3,4-Dihydroxybutan-2-one 4-phosphate <=> 6,7-Dimethyl-8-(D-ribityl)lumazine + 2 H2O + Orthophosphate (R04457, EC 2.5.1.78). Catalysed by 6,7-dimethyl-8-ribityllumazine synthase: B0X71_05255.
(7) 6,7-Dimethyl-8-(D-ribityl)lumazine <=> Riboflavin. 2 6,7-Dimethyl-8-(D-ribityl)lumazine <=> Riboflavin + 5-Amino-6-(1-D-ribitylamino)uracil (R00066, EC 2.5.1.9). Catalysed by riboflavin synthase: B0X71_05245.
(8) Riboflavin <=> FMN. ATP + Riboflavin <=> ADP + FMN (R00549, EC 2.7.1.26). Catalysed by riboflavin kinase / FMN adenylyltransferase: B0X71_11890.
(9) FMN <=> FAD. ATP + FMN <=> Diphosphate + FAD (R00161, EC 2.7.7.2). Catalysed by riboflavin kinase / FMN adenylyltransferase: B0X71_11890.

Reaction sequence 11:
(1) Oxaloacetate <=> Phosphoenolpyruvate. ATP + Oxaloacetate <=> ADP + Phosphoenolpyruvate + CO2 (R00341, EC 4.1.1.49). Catalysed by phosphoenolpyruvate carboxykinase (ATP): B0X71_06415.
(2) Phosphoenolpyruvate <=> 2-Phospho-D-glycerate. Reaction R00658 (B0X71_05860), as in step 9 of reaction sequence 8.
(3) 2-Phospho-D-glycerate <=> 3-Phospho-D-glycerate. Reaction R01518 (B0X71_15940, B0X71_16640, B0X71_05855), as in step 8 of reaction sequence 8.
(4) 3-Phospho-D-glycerate <=> 3-Phospho-D-glyceroyl phosphate. Reaction R01512 (B0X71_05845), as in step 7 of reaction sequence 8.
(5) 3-Phospho-D-glyceroyl phosphate <=> D-Glyceraldehyde 3-phosphate. Reaction R01061 (B0X71_05840, B0X71_06805), as in step 6 of reaction sequence 8. Alternatively: Reaction R01063 (B0X71_06805), as in step 6 of reaction sequence 8.
(6) D-Glyceraldehyde 3-phosphate <=> Glycerone phosphate. Reaction R01015 (B0X71_05850), as in step 5 of reaction sequence 8.
(7) Glycerone phosphate + D-Glyceraldehyde 3-phosphate <=> D-Fructose 1,6-bisphosphate. Reaction R01068 (B0X71_18440, B0X71_15105), as in step 4 of reaction sequence 8.
(8) D-Fructose 1,6-bisphosphate <=> D-Fructose 6-phosphate. D-Fructose 1,6-bisphosphate + H2O <=> D-Fructose 6-phosphate + Orthophosphate (R00762, EC 3.1.3.11). Catalysed by fructose-1,6-bisphosphatase II: B0X71_15090; fructose-1,6-bisphosphatase III: B0X71_17620.

Reaction sequence 12:
(1) Chorismate <=> Isochorismate (R01717, EC 5.4.4.2). Catalysed by menaquinone-specific isochorismate synthase: B0X71_06365.
(2) Isochorismate <=> 2-Succinyl-5-enolpyruvyl-6-hydroxy-3-cyclohexene-1-carboxylate. Isochorismate + 2-Oxoglutarate <=> 2-Succinyl-5-enolpyruvyl-6-hydroxy-3-cyclohexene-1-carboxylate + CO2 (R08165, EC 2.2.1.9). Catalysed by 2-succinyl-5-enolpyruvyl-6-hydroxy-3-cyclohexene-1-carboxylate synthase: B0X71_06370.
(3) 2-Succinyl-5-enolpyruvyl-6-hydroxy-3-cyclohexene-1-carboxylate <=> (1R,6R)-6-Hydroxy-2-succinylcyclohexa-2,4-diene-1-carboxylate. 2-Succinyl-5-enolpyruvyl-6-hydroxy-3-cyclohexene-1-carboxylate <=> (1R,6R)-6-Hydroxy-2-succinylcyclohexa-2,4-diene-1-carboxylate + Pyruvate (R08166, EC 4.2.99.20). Catalysed by 2-succinyl-6-hydroxy-2,4-cyclohexadiene-1-carboxylate synthase: B0X71_06375.
(4) (1R,6R)-6-Hydroxy-2-succinylcyclohexa-2,4-diene-1-carboxylate <=> 2-Succinylbenzoate. 2-Succinylbenzoate + H2O <=> (1R,6R)-6-Hydroxy-2-succinylcyclohexa-2,4-diene-1-carboxylate (R04031, EC 4.2.1.113). Catalysed by o-succinylbenzoate synthase: B0X71_06390.
(5) 2-Succinylbenzoate <=> 2-Succinylbenzoyl-CoA. ATP + 2-Succinylbenzoate + CoA <=> AMP + Diphosphate + 2-Succinylbenzoyl-CoA (R04030, EC 6.2.1.26). Catalysed by o-succinylbenzoate---CoA ligase: B0X71_06385.
(6) 2-Succinylbenzoyl-CoA <=> 1,4-Dihydroxy-2-naphthoyl-CoA. 2-Succinylbenzoyl-CoA <=> 1,4-Dihydroxy-2-naphthoyl-CoA + H2O (R07263, EC 4.1.3.36). Catalysed by naphthoate synthase: B0X71_06380.
(7) 1,4-Dihydroxy-2-naphthoyl-CoA <=> 1,4-Dihydroxy-2-naphthoate. 1,4-Dihydroxy-2-naphthoyl-CoA + H2O <=> 1,4-Dihydroxy-2-naphthoate + CoA (R07262, EC 3.1.2.28). Catalysed by 1,4-dihydroxy-2-naphthoyl-CoA hydrolase: B0X71_01340.
(8) 1,4-Dihydroxy-2-naphthoate + all-trans-Polyprenyl diphosphate <=> Demethylmenaquinol. all-trans-Polyprenyl diphosphate + 1,4-Dihydroxy-2-naphthoate <=> Demethylmenaquinol + Diphosphate + CO2 (R10757, EC 2.5.1.74). Catalysed by 1,4-dihydroxy-2-naphthoate polyprenyltransferase: B0X71_06360.
(9) Demethylmenaquinol <=> Menaquinol. Demethylmenaquinol + S-Adenosyl-L-methionine <=> Menaquinol + S-Adenosyl-L-homocysteine (R09736, EC 2.1.1.163). Catalysed by demethylmenaquinone methyltransferase / 2-methoxy-6-polyprenyl-1,4-benzoquinol methylase: B0X71_11455.

Reaction sequence 13 (genes listed for only part of it):
(1) L-Aspartate <=> 4-Phospho-L-aspartate. ATP + L-Aspartate <=> ADP + 4-Phospho-L-aspartate (R00480, EC 2.7.2.4). Catalysed by aspartate kinase: B0X71_08310, B0X71_16540.
(2) 4-Phospho-L-aspartate <=> L-Aspartate 4-semialdehyde. L-Aspartate 4-semialdehyde + Orthophosphate + NADP+ <=> 4-Phospho-L-aspartate + NADPH + H+ (R02291, EC 1.2.1.11). Catalysed by aspartate-semialdehyde dehydrogenase: B0X71_08305.
(3) L-Aspartate 4-semialdehyde <=> L-Homoserine. L-Homoserine + NAD+ <=> L-Aspartate 4-semialdehyde + NADH + H+ (R01773, EC 1.1.1.3). Catalysed by homoserine dehydrogenase: B0X71_04275, B0X71_08835, B0X71_16535. Alternatively: L-Homoserine + NADP+ <=> L-Aspartate 4-semialdehyde + NADPH + H+ (R01775, EC 1.1.1.3). Catalysed by homoserine dehydrogenase: B0X71_04275, B0X71_08835, B0X71_16535.
(4) L-Homoserine <=> O-Succinyl-L-homoserine. Succinyl-CoA + L-Homoserine <=> CoA + O-Succinyl-L-homoserine (R01777, EC 2.3.1.46). Catalysed by homoserine O-acetyltransferase/O-succinyltransferase: B0X71_08855, B0X71_15675.
(5) O-Succinyl-L-homoserine <=> L-Cystathionine. O-Succinyl-L-homoserine + L-Cysteine <=> L-Cystathionine + Succinate (R03260, EC 2.5.1.48). Catalysed by cystathionine gamma-synthase: B0X71_03560, B0X71_04265, B0X71_13095.
(6) From the product of step 3: L-Homoserine <=> O-Phospho-L-homoserine. ATP + L-Homoserine <=> ADP + O-Phospho-L-homoserine (R01771, EC 2.7.1.39). Catalysed by homoserine kinase: B0X71_16525.
(7) O-Phospho-L-homoserine <=> L-Cystathionine. Reaction R13363. No gene is listed for this step.
(8) L-Cystathionine <=> L-Homocysteine. L-Cystathionine + H2O <=> L-Homocysteine + Ammonia + Pyruvate (R01286, EC 4.4.1.13). Catalysed by cysteine-S-conjugate beta-lyase: B0X71_03555; cysteine-S-conjugate beta-lyase: B0X71_06170.
(9) L-Homocysteine <=> L-Methionine. 5-Methyltetrahydrofolate + L-Homocysteine <=> Tetrahydrofolate + L-Methionine (R00946, EC 2.1.1.13). Catalysed by 5-methyltetrahydrofolate--homocysteine methyltransferase: B0X71_20010; methionine synthase / methylenetetrahydrofolate reductase (NADH): B0X71_20015.

Reaction sequence 14:
(1) L-Glutamyl-tRNA(Glu) <=> (S)-4-Amino-5-oxopentanoate. L-Glutamyl-tRNA(Glu) + NADPH + H+ <=> (S)-4-Amino-5-oxopentanoate + tRNA(Glu) + NADP+ (R04109, EC 1.2.1.70). Catalysed by glutamyl-tRNA reductase: B0X71_07060.
(2) (S)-4-Amino-5-oxopentanoate <=> 5-Aminolevulinate. 5-Aminolevulinate <=> (S)-4-Amino-5-oxopentanoate (R02272, EC 5.4.3.8). Catalysed by glutamate-1-semialdehyde 2,1-aminomutase: B0X71_04860, B0X71_07090.
(3) 5-Aminolevulinate <=> Porphobilinogen. 2 5-Aminolevulinate <=> Porphobilinogen + 2 H2O (R00036, EC 4.2.1.24). Catalysed by porphobilinogen synthase: B0X71_07085.
(4) Porphobilinogen <=> Hydroxymethylbilane. 4 Porphobilinogen + H2O <=> Hydroxymethylbilane + 4 Ammonia (R00084, EC 2.5.1.61). Catalysed by hydroxymethylbilane synthase: B0X71_07075.
(5) Hydroxymethylbilane <=> Uroporphyrinogen III. Hydroxymethylbilane <=> Uroporphyrinogen III + H2O (R03165, EC 4.2.1.75). Catalysed by uroporphyrinogen-III synthase: B0X71_07080, B0X71_11165.
(6) Uroporphyrinogen III <=> Coproporphyrinogen III. Uroporphyrinogen III <=> Coproporphyrinogen III + 4 CO2 (R03197, EC 4.1.1.37). Catalysed by uroporphyrinogen decarboxylase: B0X71_05275.
(7) Coproporphyrinogen III <=> Coproporphyrin III. Coproporphyrinogen III + 3 Oxygen <=> Coproporphyrin III + 3 Hydrogen peroxide (R04178, EC 1.3.3.15). Catalysed by protoporphyrinogen/coproporphyrinogen III oxidase: B0X71_01335.
(8) Coproporphyrin III <=> Fe-coproporphyrin III. Fe-coproporphyrin III + 2 H+ <=> Coproporphyrin III + Fe2+ (R11329, EC 4.99.1.9). Catalysed by protoporphyrin/coproporphyrin ferrochelatase: B0X71_05280.
(9) Fe-coproporphyrin III <=> Heme. Fe-coproporphyrin III + 2 Hydrogen peroxide <=> Heme + 2 CO2 + 4 H2O (R11522, EC 1.3.98.5). Catalysed by hydrogen peroxide-dependent heme synthase: B0X71_15305.

Reaction sequence 15:
(1) ADP <=> dADP. dADP + Thioredoxin disulfide + H2O <=> Thioredoxin + ADP (R02017, EC 1.17.4.1). Catalysed by ribonucleoside-diphosphate reductase alpha chain: B0X71_07865, B0X71_16555; ribonucleoside-diphosphate reductase beta chain: B0X71_16550.
(2) dADP <=> dATP. ATP + dADP <=> ADP + dATP (R01137, EC 2.7.4.6). Catalysed by nucleoside-diphosphate kinase: B0X71_11445.
(3) New starting compound: GDP <=> dGDP. dGDP + Thioredoxin disulfide + H2O <=> GDP + Thioredoxin (R02019, EC 1.17.4.1). Catalysed by ribonucleoside-diphosphate reductase alpha chain: B0X71_07865, B0X71_16555; ribonucleoside-diphosphate reductase beta chain: B0X71_16550.
(4) dGDP <=> dGTP. ATP + dGDP <=> ADP + dGTP (R01857, EC 2.7.4.6). Catalysed by nucleoside-diphosphate kinase: B0X71_11445.
(5) New starting compound: CDP <=> dCDP. dCDP + Thioredoxin disulfide + H2O <=> Thioredoxin + CDP (R02024, EC 1.17.4.1). Catalysed by ribonucleoside-diphosphate reductase alpha chain: B0X71_07865, B0X71_16555; ribonucleoside-diphosphate reductase beta chain: B0X71_16550.
(6) dCDP <=> dCTP. ATP + dCDP <=> ADP + dCTP (R02326, EC 2.7.4.6). Catalysed by nucleoside-diphosphate kinase: B0X71_11445.
(7) New starting compound: UDP <=> dUDP. dUDP + Thioredoxin disulfide + H2O <=> Thioredoxin + UDP (R02018, EC 1.17.4.1). Catalysed by ribonucleoside-diphosphate reductase alpha chain: B0X71_07865, B0X71_16555; ribonucleoside-diphosphate reductase beta chain: B0X71_16550.
(8) dUDP <=> dUTP. ATP + dUDP <=> ADP + dUTP (R02331, EC 2.7.4.6). Catalysed by nucleoside-diphosphate kinase: B0X71_11445.

Reaction sequence 16:
(1) L-Glutamyl-tRNA(Glu) <=> (S)-4-Amino-5-oxopentanoate. Reaction R04109 (B0X71_07060), as in step 1 of reaction sequence 14.
(2) (S)-4-Amino-5-oxopentanoate <=> 5-Aminolevulinate. Reaction R02272 (B0X71_04860, B0X71_07090), as in step 2 of reaction sequence 14.
(3) 5-Aminolevulinate <=> Porphobilinogen. Reaction R00036 (B0X71_07085), as in step 3 of reaction sequence 14.
(4) Porphobilinogen <=> Hydroxymethylbilane. Reaction R00084 (B0X71_07075), as in step 4 of reaction sequence 14.
(5) Hydroxymethylbilane <=> Uroporphyrinogen III. Reaction R03165 (B0X71_07080, B0X71_11165), as in step 5 of reaction sequence 14.
(6) Uroporphyrinogen III <=> Precorrin 2. 2 S-Adenosyl-L-methionine + Uroporphyrinogen III <=> 2 S-Adenosyl-L-homocysteine + Precorrin 2 (R03194, EC 2.1.1.107). Catalysed by uroporphyrin-III C-methyltransferase: B0X71_11175.
(7) Precorrin 2 <=> Sirohydrochlorin. Precorrin 2 + NAD+ <=> Sirohydrochlorin + NADH + H+ (R03947, EC 1.3.1.76). Catalysed by precorrin-2 dehydrogenase: B0X71_11180.
(8) Sirohydrochlorin <=> Siroheme. Siroheme + 2 H+ <=> Fe2+ + Sirohydrochlorin (R02864, EC 4.99.1.4). Catalysed by sirohydrochlorin ferrochelatase: B0X71_11170.

Reaction sequence 17:
(1) GTP <=> Formamidopyrimidine nucleoside triphosphate. Reaction R00428 (B0X71_11470), as in step 1 of reaction sequence 4.
(2) Formamidopyrimidine nucleoside triphosphate <=> 2,5-Diaminopyrimidine nucleoside triphosphate. Reaction R05046 (B0X71_11470), as in step 2 of reaction sequence 4.
(3) 2,5-Diaminopyrimidine nucleoside triphosphate <=> 2,5-Diamino-6-(5'-triphosphoryl-3',4'-trihydroxy-2'-oxopentyl)-amino-4-oxopyrimidine. Reaction R05048 (B0X71_11470), as in step 3 of reaction sequence 4.
(4) 2,5-Diamino-6-(5'-triphosphoryl-3',4'-trihydroxy-2'-oxopentyl)-amino-4-oxopyrimidine <=> 7,8-Dihydroneopterin 3'-triphosphate. Reaction R04639 (B0X71_11470), as in step 4 of reaction sequence 4.
(5) 7,8-Dihydroneopterin 3'-triphosphate <=> 6-Carboxy-5,6,7,8-tetrahydropterin. 7,8-Dihydroneopterin 3'-triphosphate + H2O <=> 6-Carboxy-5,6,7,8-tetrahydropterin + Acetaldehyde + Triphosphate (R09959, EC 4.1.2.50). Catalysed by 6-pyruvoyltetrahydropterin/6-carboxytetrahydropterin synthase: B0X71_10195.
(6) 6-Carboxy-5,6,7,8-tetrahydropterin <=> 7-Carboxy-7-carbaguanine. 6-Carboxy-5,6,7,8-tetrahydropterin <=> 7-Carboxy-7-carbaguanine + Ammonia (R10002, EC 4.3.99.3). Catalysed by 7-carboxy-7-deazaguanine synthase: B0X71_10190.
(7) 7-Carboxy-7-carbaguanine <=> 7-Cyano-7-carbaguanine. 2 ATP + Ammonia + 7-Carboxy-7-carbaguanine <=> 2 AMP + 2 Diphosphate + 7-Cyano-7-carbaguanine (R09978, EC 6.3.4.20). Catalysed by 7-cyano-7-deazaguanine synthase: B0X71_10200.
(8) 7-Cyano-7-carbaguanine <=> 7-Aminomethyl-7-carbaguanine. 7-Aminomethyl-7-carbaguanine + 2 NADP+ <=> 7-Cyano-7-carbaguanine + 2 NADPH + 2 H+ (R07605, EC 1.7.1.13). Catalysed by 7-cyano-7-deazaguanine reductase: B0X71_01160.

Reaction sequence 18:
(1) Phosphoenolpyruvate + D-Erythrose 4-phosphate <=> 2-Dehydro-3-deoxy-D-arabino-heptonate 7-phosphate. Phosphoenolpyruvate + D-Erythrose 4-phosphate + H2O <=> 2-Dehydro-3-deoxy-D-arabino-heptonate 7-phosphate + Orthophosphate (R01826, EC 2.5.1.54). Catalysed by 3-deoxy-7-phosphoheptulonate synthase / chorismate mutase: B0X71_06590.
(2) 2-Dehydro-3-deoxy-D-arabino-heptonate 7-phosphate <=> 3-Dehydroquinate. 2-Dehydro-3-deoxy-D-arabino-heptonate 7-phosphate <=> 3-Dehydroquinate + Orthophosphate (R03083, EC 4.2.3.4). Catalysed by 3-dehydroquinate synthase: B0X71_11435.
(3) 3-Dehydroquinate <=> 3-Dehydroshikimate. 3-Dehydroquinate <=> 3-Dehydroshikimate + H2O (R03084, EC 4.2.1.10). Catalysed by 3-dehydroquinate dehydratase II: B0X71_07870.
(4) 3-Dehydroshikimate <=> Shikimate. Shikimate + NADP+ <=> 3-Dehydroshikimate + NADPH + H+ (R02413, EC 1.1.1.25). Catalysed by shikimate dehydrogenase: B0X71_07470.
(5) Shikimate <=> Shikimate 3-phosphate. ATP + Shikimate <=> ADP + Shikimate 3-phosphate (R02412, EC 2.7.1.71). Catalysed by shikimate kinase: B0X71_07840.
(6) Shikimate 3-phosphate <=> 5-O-(1-Carboxyvinyl)-3-phosphoshikimate. Phosphoenolpyruvate + Shikimate 3-phosphate <=> Orthophosphate + 5-O-(1-Carboxyvinyl)-3-phosphoshikimate (R03460, EC 2.5.1.19). Catalysed by 3-phosphoshikimate 1-carboxyvinyltransferase: B0X71_11415, B0X71_20410.
(7) 5-O-(1-Carboxyvinyl)-3-phosphoshikimate <=> Chorismate. 5-O-(1-Carboxyvinyl)-3-phosphoshikimate <=> Chorismate + Orthophosphate (R01714, EC 4.2.3.5). Catalysed by chorismate synthase: B0X71_11440.

Reaction sequence 19:
(1) D-Fructose 6-phosphate <=> D-Glucosamine 6-phosphate. L-Glutamine + D-Fructose 6-phosphate <=> L-Glutamate + D-Glucosamine 6-phosphate (R00768, EC 2.6.1.16). Catalysed by glutamine---fructose-6-phosphate transaminase (isomerizing): B0X71_00970.
(2) D-Glucosamine 6-phosphate <=> alpha-D-Glucosamine 1-phosphate. alpha-D-Glucosamine 1-phosphate <=> D-Glucosamine 6-phosphate (R02060, EC 5.4.2.10). Catalysed by phosphoglucosamine mutase: B0X71_00965.
(3) alpha-D-Glucosamine 1-phosphate <=> N-Acetyl-alpha-D-glucosamine 1-phosphate. Acetyl-CoA + alpha-D-Glucosamine 1-phosphate <=> CoA + N-Acetyl-alpha-D-glucosamine 1-phosphate (R05332, EC 2.3.1.157). Catalysed by bifunctional UDP-N-acetylglucosamine pyrophosphorylase / glucosamine-1-phosphate N-acetyltransferase: B0X71_00235.
(4) N-Acetyl-alpha-D-glucosamine 1-phosphate <=> UDP-N-acetyl-alpha-D-glucosamine. UTP + N-Acetyl-alpha-D-glucosamine 1-phosphate <=> Diphosphate + UDP-N-acetyl-alpha-D-glucosamine (R00416, EC 2.7.7.23). Catalysed by bifunctional UDP-N-acetylglucosamine pyrophosphorylase / glucosamine-1-phosphate N-acetyltransferase: B0X71_00235.
(5) UDP-N-acetyl-alpha-D-glucosamine <=> UDP-N-acetyl-3-(1-carboxyvinyl)-D-glucosamine. Phosphoenolpyruvate + UDP-N-acetyl-alpha-D-glucosamine <=> UDP-N-acetyl-3-(1-carboxyvinyl)-D-glucosamine + Orthophosphate (R00660, EC 2.5.1.7). Catalysed by UDP-N-acetylglucosamine 1-carboxyvinyltransferase: B0X71_14955, B0X71_15095.
(6) UDP-N-acetyl-3-(1-carboxyvinyl)-D-glucosamine <=> UDP-N-acetylmuramate. UDP-N-acetylmuramate + NAD+ <=> UDP-N-acetyl-3-(1-carboxyvinyl)-D-glucosamine + NADH + H+ (R03191, EC 1.3.1.98). Catalysed by UDP-N-acetylmuramate dehydrogenase: B0X71_02450. Alternatively: UDP-N-acetylmuramate + NADP+ <=> UDP-N-acetyl-3-(1-carboxyvinyl)-D-glucosamine + NADPH + H+ (R03192, EC 1.3.1.98). Catalysed by UDP-N-acetylmuramate dehydrogenase: B0X71_02450.

Reaction sequence 20:
(1) Chorismate <=> Anthranilate. Chorismate + Ammonia <=> Anthranilate + Pyruvate + H2O (R00985, EC 4.1.3.27). Catalysed by anthranilate synthase component I: B0X71_13460; anthranilate synthase component II: B0X71_13455. Alternatively: Chorismate + L-Glutamine <=> Anthranilate + Pyruvate + L-Glutamate (R00986, EC 4.1.3.27). Catalysed by anthranilate synthase component I: B0X71_13460; anthranilate synthase component II: B0X71_13455.
(2) Anthranilate <=> N-(5-Phospho-D-ribosyl)anthranilate. N-(5-Phospho-D-ribosyl)anthranilate + Diphosphate <=> Anthranilate + 5-Phospho-alpha-D-ribose 1-diphosphate (R01073, EC 2.4.2.18). Catalysed by anthranilate phosphoribosyltransferase: B0X71_13385.
(3) N-(5-Phospho-D-ribosyl)anthranilate <=> 1-(2-Carboxyphenylamino)-1-deoxy-D-ribulose 5-phosphate (R03509, EC 5.3.1.24). Catalysed by phosphoribosylanthranilate isomerase: B0X71_13375.
(4) 1-(2-Carboxyphenylamino)-1-deoxy-D-ribulose 5-phosphate <=> Indoleglycerol phosphate. 1-(2-Carboxyphenylamino)-1-deoxy-D-ribulose 5-phosphate <=> Indoleglycerol phosphate + CO2 + H2O (R03508, EC 4.1.1.48). Catalysed by indole-3-glycerol phosphate synthase: B0X71_13380.
(5) Indoleglycerol phosphate <=> L-Tryptophan. L-Serine + Indoleglycerol phosphate <=> L-Tryptophan + D-Glyceraldehyde 3-phosphate + H2O (R02722, EC 4.2.1.20). Catalysed by tryptophan synthase alpha chain: B0X71_13365; tryptophan synthase beta chain: B0X71_13370.

Reaction sequence 21:
(1) Acetyl-CoA + Oxaloacetate <=> Citrate. Reaction R00351 (B0X71_00925, B0X71_06760), as in step 1 of reaction sequence 3.
(2) Citrate <=> cis-Aconitate. Reaction R01325 (B0X71_08185), as in step 2 of reaction sequence 3.
(3) cis-Aconitate <=> Isocitrate. Reaction R01900 (B0X71_08185), as in step 2 of reaction sequence 3.
(4) Isocitrate <=> Glyoxylate. Isocitrate <=> Succinate + Glyoxylate (R00479, EC 4.1.3.1). Catalysed by isocitrate/methylisocitrate lyase: B0X71_13310.
(5) Acetyl-CoA + Glyoxylate <=> (S)-Malate. (S)-Malate + CoA <=> Acetyl-CoA + H2O + Glyoxylate (R00472, EC 2.3.3.9). Catalysed by malate synthase: B0X71_13315.
(6) (S)-Malate <=> Oxaloacetate. Reaction R00342 (B0X71_06770), as in step 10 of reaction sequence 3.

Reaction sequence 22:
(1) L-Methionine <=> S-Adenosyl-L-methionine. Reaction R00177 (B0X71_06420), as in step 1 of reaction sequence 7.
(2) S-Adenosyl-L-methionine <=> S-Adenosyl-L-homocysteine (R10404, EC 2.1.1.-). Catalysed by putative AdoMet-dependent methyltransferase: B0X71_15415.
(3) S-Adenosyl-L-homocysteine <=> S-Ribosyl-L-homocysteine. S-Adenosyl-L-homocysteine + H2O <=> S-Ribosyl-L-homocysteine + Adenine (R00194, EC 3.2.2.9). Catalysed by adenosylhomocysteine nucleosidase: B0X71_07450.
(4) S-Ribosyl-L-homocysteine <=> L-Homocysteine. S-Ribosyl-L-homocysteine <=> (S)-4,5-Dihydroxypentane-2,3-dione + L-Homocysteine (R01291, EC 4.4.1.21). Catalysed by S-ribosylhomocysteine lyase: B0X71_15410.
(5) L-Homocysteine <=> L-Cystathionine. O-Acetyl-L-serine + L-Homocysteine <=> L-Cystathionine + Acetate (R10305, EC 2.5.1.134). Catalysed by cystathionine beta-synthase (O-acetyl-L-serine): B0X71_15405.
(6) L-Cystathionine <=> L-Cysteine. L-Cystathionine + H2O <=> L-Cysteine + Ammonia + 2-Oxobutanoate (R01001, EC 4.4.1.1). Catalysed by cystathionine gamma-lyase / homocysteine desulfhydrase: B0X71_15400.

Reaction sequence 23:
(1) IMP <=> Xanthosine 5'-phosphate. IMP + NAD+ + H2O <=> Xanthosine 5'-phosphate + NADH + H+ (R01130, EC 1.1.1.205). Catalysed by IMP dehydrogenase: B0X71_00055.
(2) Xanthosine 5'-phosphate <=> GMP. ATP + Xanthosine 5'-phosphate + Ammonia <=> AMP + Diphosphate + GMP (R01230, EC 6.3.5.2). Catalysed by GMP synthase (glutamine-hydrolysing): B0X71_04350. Alternatively: ATP + Xanthosine 5'-phosphate + L-Glutamine + H2O <=> AMP + Diphosphate + GMP + L-Glutamate (R01231, EC 6.3.5.2). Catalysed by GMP synthase (glutamine-hydrolysing): B0X71_04350.
(3) GMP <=> GDP. ATP + GMP <=> ADP + GDP (R00332, EC 2.7.4.8). Catalysed by guanylate kinase: B0X71_12210.
(4) GDP <=> GTP. ATP + GDP <=> ADP + GTP (R00330, EC 2.7.4.6). Catalysed by nucleoside-diphosphate kinase: B0X71_11445.

Reaction sequence 24:
(1) UMP <=> UDP. ATP + UMP <=> ADP + UDP (R00158, EC 2.7.4.22). Catalysed by uridylate kinase: B0X71_11970.
(2) UDP <=> UTP. ATP + UDP <=> ADP + UTP (R00156, EC 2.7.4.6). Catalysed by nucleoside-diphosphate kinase: B0X71_11445.
(3) UTP <=> CTP. ATP + UTP + Ammonia <=> ADP + Orthophosphate + CTP (R00571, EC 6.3.4.2). Catalysed by CTP synthase: B0X71_15125. Alternatively: ATP + UTP + L-Glutamine + H2O <=> ADP + Orthophosphate + CTP + L-Glutamate (R00573, EC 6.3.4.2). Catalysed by CTP synthase: B0X71_15125.
(4) CTP <=> CDP. ATP + CDP <=> ADP + CTP (R00570, EC 2.7.4.6). Catalysed by nucleoside-diphosphate kinase: B0X71_11445.

Reaction sequence 25:
(1) L-Valine <=> 3-Methyl-2-oxobutanoic acid. Reaction R01214 (B0X71_00570, B0X71_18245, B0X71_18420), as in step 5 of reaction sequence 5.
(2) 3-Methyl-2-oxobutanoic acid <=> 2-Dehydropantoate. 5,10-Methylenetetrahydrofolate + 3-Methyl-2-oxobutanoic acid + H2O <=> Tetrahydrofolate + 2-Dehydropantoate (R01226, EC 2.1.2.11). Catalysed by 3-methyl-2-oxobutanoate hydroxymethyltransferase: B0X71_11340.
(3) 2-Dehydropantoate <=> (R)-Pantoate. (R)-Pantoate + NADP+ <=> 2-Dehydropantoate + NADPH + H+ (R02472, EC 1.1.1.169). Catalysed by 2-dehydropantoate 2-reductase: B0X71_01850, B0X71_12385.
(4) New starting compound: L-Aspartate <=> beta-Alanine. L-Aspartate <=> beta-Alanine + CO2 (R00489, EC 4.1.1.11). Catalysed by aspartate 1-decarboxylase: B0X71_11330.
(5) (R)-Pantoate + beta-Alanine <=> Pantothenate. ATP + (R)-Pantoate + beta-Alanine <=> AMP + Diphosphate + Pantothenate (R02473, EC 6.3.2.1). Catalysed by pantoate--beta-alanine ligase: B0X71_11335.

Reaction sequence 26:
(1) D-Fructose 6-phosphate + D-Glyceraldehyde 3-phosphate <=> D-Erythrose 4-phosphate + D-Xylulose 5-phosphate (R01067, EC 2.2.1.1). Catalysed by transketolase: B0X71_11680.
(2) D-Erythrose 4-phosphate + D-Fructose 6-phosphate <=> Sedoheptulose 7-phosphate + D-Glyceraldehyde 3-phosphate. Sedoheptulose 7-phosphate + D-Glyceraldehyde 3-phosphate <=> D-Erythrose 4-phosphate + D-Fructose 6-phosphate (R08575, EC 2.2.1.2). Catalysed by transaldolase: B0X71_15100.
(3) Sedoheptulose 7-phosphate + D-Glyceraldehyde 3-phosphate <=> D-Ribose 5-phosphate + D-Xylulose 5-phosphate (R01641, EC 2.2.1.1). Catalysed by transketolase: B0X71_11680.
(4) D-Xylulose 5-phosphate <=> D-Ribulose 5-phosphate. D-Ribulose 5-phosphate <=> D-Xylulose 5-phosphate (R01529, EC 5.1.3.1). Catalysed by ribulose-phosphate 3-epimerase: B0X71_12160.
(5) D-Ribulose 5-phosphate <=> D-Ribose 5-phosphate. D-Ribose 5-phosphate <=> D-Ribulose 5-phosphate (R01056, EC 5.3.1.6). Catalysed by ribose 5-phosphate isomerase B: B0X71_15045.

Name of this pathway: Metabolic pathways - Planococcus sp. Y42
KEGG pathway pmar01100
